PEP-dependent transporter in an organism or community that the file does not name
Subsystem of SRR9219907.asm1 (Gibbons-Lab/2021_microbiome_course_data), a genome-scale metabolic model of an organism or community that the file does not name. It holds 5 reactions and 12 genes.
The model file names no subsystems; reactions are grouped by the subsystem or pathway that their identifiers have in BiGG, VMH, KEGG or MetaCyc, so a group may be only a fragment of its pathway.

1. CELLBpts_2
   Cellobiose [extracellular space] + 2 H+ [cytosol] + Phosphoenolpyruvate [cytosol] => Cellobiose 6 phosphate C12H21O14P [cytosol] + Pyruvate [cytosol]
   Genes: k141_162_66 or (k141_162_66 and k141_162_67) or (k141_162_65 and k141_162_66 and k141_162_67)

2. DACHpts
   Diacetylchitobiose [extracellular space] + Phosphoenolpyruvate [cytosol] => Diacetylchitobiose-6-phosphate [cytosol] + Pyruvate [cytosol]
   Genes: k141_162_65 and k141_162_66

3. GLCADpts
   Alpha D-glucose [extracellular space] + Phosphoenolpyruvate [cytosol] => Alpha-D-glucose 6 phosphate [cytosol] + Pyruvate [cytosol]
   Genes: k141_952_70 or k141_996_89 or (k141_166_46 and k141_189_1) or (k141_189_1 and k141_996_89)

4. D-sorbitol transport via PEP:Pyr PTS (SBTpts)
   Phosphoenolpyruvate [cytosol] + D-Sorbitol [extracellular space] => Pyruvate [cytosol] + D-Sorbitol 6-phosphate [cytosol]
   Genes: k141_189_2 or (k141_143_68 and k141_143_69) or (k141_143_67 and k141_143_68 and k141_143_69)

5. TGTpts
   Phosphoenolpyruvate [cytosol] + Tagatose [extracellular space] => Pyruvate [cytosol] + D-Tagatose 6-phosphate [cytosol]
   Genes: k141_787_69

Genes: k141_162_66, k141_162_67, k141_162_65, k141_952_70, k141_996_89, k141_166_46, k141_189_1, k141_189_2, k141_143_68, k141_143_69, k141_143_67, k141_787_69